Methionine and cysteine metabolism in Enterococcus faecalis TR161
Subsystem of AGORA2 Enterococcus faecalis TR161, a genome-scale metabolic model of Enterococcus faecalis TR161, version 2.01. It holds 11 reactions and 16 genes.

1. S-adenosylhomocysteine nucleosidase reversible, EC 3.2.2.9
   S-Adenosyl-L-homocysteine + Water <=> Adenine + S-Ribosyl-L-homocysteine  (cytosol)
   Genes: WQ5_RS15160 and WQ5_RS15160

2. S-ribosylhomocysteine cleavage enzyme, EC 4.4.1.21
   S-Ribosyl-L-homocysteine => 4,5-dihydroxy-2,3-pentanedione + L-homocysteine  (cytosol)
   Genes: WQ5_RS08175

3. Cystathionine Beta-Synthase, EC 4.2.1.22
   L-homocysteine + L-serine => L-cystathionine + Water  (cytosol)
   Genes: 1169314.3.1551_5.peg or 1169314.3.314_8.peg

4. Cystathionine G-Lyase, EC 4.4.1.1
   L-cystathionine + Water => 2-Oxobutanoate + L-cysteine + Ammonium  (cytosol)
   Genes: WQ5_RS19415

5. Cysteine Desulfhydrase, EC 4.4.1.1
   L-cysteine + Water => Hydrogen sulfide + Ammonium + Pyruvate  (cytosol)
   Genes: WQ5_RS19415 or (WQ5_RS16150 or WQ5_RS18070)

6. cysteine synthase, EC 2.5.1.47
   O-Acetyl-L-serine + Hydrogen sulfide => Acetate + L-cysteine + proton  (cytosol)
   Genes: 1169314.3.1551_5.peg or 1169314.3.314_8.peg

7. cysteine synthase (Thiosulfate), EC 2.5.1.47
   O-Acetyl-L-serine + Reduced thioredoxin + thiosulfate(2-) <=> Acetate + L-cysteine + proton + Sulfite + Oxidized thioredoxin  (cytosol)
   Genes: WQ5_RS10140

8. L-methionine-S-oxide reductase, reversible, EC 1.8.4.13, 1.8.4.14
   L-Methionine Sulfoxide + Reduced thioredoxin <=> Water + L-methionine + Oxidized thioredoxin  (cytosol)
   Genes: WQ5_RS10595

9. Methionine Adenosyltransferase, EC 2.5.1.6
   ATP + Water + L-methionine => S-Adenosyl-L-methionine + hydrogenphosphate + Diphosphate  (cytosol)
   Genes: WQ5_RS06200

10. Serine acetyltransferase (EC 2.3.1.30)
   Acetyl-CoA + L-serine => O-Acetyl-L-serine + Coenzyme A  (cytosol)
   Genes: 1169314.3.1118_3.peg or 1169314.3.84_1.peg

11. L-Serine Ammonia-Lyase Ec:4.3.1.17
   L-serine => Ammonium + Pyruvate  (cytosol)
   Genes: (WQ5_RS15280 or WQ5_RS04625) and (WQ5_RS15275 or WQ5_RS04620)